# Cardiolipin Biosynthesis CL(14:0/14:0/14:0/26:1(9Z)) (SMP0007226, PW008084)

Organism: Saccharomyces cerevisiae
Category: Metabolite Pathway / Metabolic

## Description
The biosynthesis of cardiolipin (CL) begins in the endoplasmic reticulum. Glycerone phosphate interacts with an NADPH resulting in the release of NADP and glycerol 3-phosphate. Glycerol 3-phosphate reacts with glycerol-3-phosphate O-acyltransferase resulting in the release of 1-acyl-sn-glycerol 3-phosphate (lysophosphatidic acid or LysoPA). The resulting compound reacts with an acyl-CoA via lysophosphatidate acyltransferase, resulting in the release of a phosphatidic acid (PA or 1,2-diacyl-sn-glycerol 3-phosphate). Phosphatidic acid is transported to the mitochondrial outer membrane. Once in, it gets transported into the mitochondrial inner membrane. The phosphatidic acid reacts with cytidine triphosphate through a phosphatidate cytidyltransferase resulting in the release of a CDP-diacylglycerol (CDP-DG). The resulting compound reacts with a glycerol 3-phosphate through a CDP-diacylglycerol-glycerol-3-phosphate 3-phosphatidyltransferase resulting in the release of cytidine monophosphate and phosphatidylglycerophosphate (PGP). PGP reacts with phosphatidylglycerophosphatase GEP4 resulting in the release of phosphatidylglycerol (PG). PG reacts with a CDP-DG through a cardiolipin synthase resulting in the release of CL and cytidine monophosphate. Cardiolipin remodelling begins with the removal of an acyl chain to form 1-monolysocardiolipin (1-MLCL) via the lipase Cld1p. This is followed by the enzyme Taz1p transferring an acyl chain from a phospholipid (e.g. phosphatidylcholine) to reform cardiolipin.

## Proteins
Glycerol-3-phosphate O-acyltransferase 2 (GPT2, P36148); Glycerol-3-phosphate O-acyltransferase 1 (SCT1, P32784); acyl-CoA:lyso-phospholipid acyltransferase (ALE1, Q08548); Probable 1-acyl-sn-glycerol-3-phosphate acyltransferase (SLC1, P33333); Lipase 4 (TGL4, P36165); Lysophosphatidic acid:oleoyl-CoA acyltransferase 1 (LOA1, Q06508); Lipase 5 (TGL5, Q12043); CDP-diacylglycerol--glycerol-3-phosphate 3-phosphatidyltransferase (PGS1, P25578); Phosphatidate cytidylyltransferase, mitochondrial (TAM41, P53230); Phosphatidylglycerophosphatase GEP4, mitochondrial (GEP4, P38812); Protein UPS1, mitochondrial (UPS1, Q05776); Mitochondrial distribution and morphology protein 34 (MDM34, P53083); Phosphatidate cytidylyltransferase (CDS1, P38221); Mitochondrial distribution and morphology protein 35 (MDM35, O60200); Maintenance of mitochondrial morphology protein 1 (MMM1, P41800); Mitochondrial distribution and morphology protein 10 (MDM10, P18409); Mitochondrial distribution and morphology protein 12 (MDM12, Q92328); Cardiolipin synthase (CMP-forming) (CRD1, Q07560); lipase Cldp1 (CENPK1137D_3078, N1P9W4); transacylase Taz1p (CENPK1137D_1833, N1NWI7)

## Metabolites
(2E)-Hexadecenoyl-CoA; 1-MLCL(0:0/14:0/14:0/14:0); 1-palmitoylglycerol 3-phosphate; 2-MLCL(14:0/14:0/14:0/0:0); CDP-DG(14:0/14:0); CDP-DG(14:0/26:1(9Z)); CL(14:0/14:0/14:0/26:1(9Z)); Coenzyme A; Cytidine monophosphate; Cytidine triphosphate; Glycerol 3-phosphate; Glycerone phosphate; Hydrogen Ion; NADP; NADPH; PA(14:0/14:0); PG(14:0/14:0); PGP(14:0/14:0); Palmityl-CoA; Phosphate; Pyrophosphate; Water

## Reactions and transport
1. Hydrogen Ion + Glycerone phosphate + NADPH => NADP + Glycerol 3-phosphate
2. (2E)-Hexadecenoyl-CoA + Glycerol 3-phosphate => Coenzyme A + 1-palmitoylglycerol 3-phosphate; enzyme: Glycerol-3-phosphate O-acyltransferase (GPT2, SCT1)
3. Palmityl-CoA + 1-palmitoylglycerol 3-phosphate => Coenzyme A + PA(14:0/14:0); enzyme: oleoyl-CoA: lysophosphatidate acyltransferase (LOA1, ALE1, TGL4, SLC1, TGL5)
4. Transport: PA(14:0/14:0) [Mitochondrial Outer Membrane] => PA(14:0/14:0) [Inner Membrane]; transporter: Ups1/Mdm35p heterodimer (UPS1, MDM35)
5. Transport: PA(14:0/14:0) [Endoplasmic Reticulum] => PA(14:0/14:0) [Mitochondrial Outer Membrane]; transporter: ERMES COMPLEX (MMM1, MDM12, MDM10, MDM34)
6. PA(14:0/14:0) + Cytidine triphosphate + Hydrogen Ion => CDP-DG(14:0/14:0) + Pyrophosphate; enzyme: Phosphatidate cytidylyltransferase (CDS1, TAM41); EC 2.7.7.41
7. CDP-DG(14:0/14:0) + Glycerol 3-phosphate => Cytidine monophosphate + Hydrogen Ion + PGP(14:0/14:0); enzyme: CDP-diacylglycerol--glycerol-3-phosphate 3-phosphatidyltransferase (PGS1); EC 2.7.8.5
8. Water + PGP(14:0/14:0) => PG(14:0/14:0) + Phosphate; enzyme: Phosphatidylglycerophosphatase GEP4, mitochondrial (GEP4); EC 3.1.3.27
9. CDP-DG(14:0/26:1(9Z)) + PG(14:0/14:0) => Cytidine monophosphate + CL(14:0/14:0/14:0/26:1(9Z)) + Hydrogen Ion; enzyme: Cardiolipin synthase (CMP-forming) (CRD1); EC 2.7.8.41
10. CL(14:0/14:0/14:0/26:1(9Z)) => CL(14:0/14:0/14:0/26:1(9Z)) (the change is not specified)
11. CL(14:0/14:0/14:0/26:1(9Z)) => 1-MLCL(0:0/14:0/14:0/14:0); enzyme: lipase Cldp1 (CENPK1137D_3078)
12. 1-MLCL(0:0/14:0/14:0/14:0) => 2-MLCL(14:0/14:0/14:0/0:0)
13. 2-MLCL(14:0/14:0/14:0/0:0) => 2-MLCL(14:0/14:0/14:0/0:0) (the change is not specified)
14. 2-MLCL(14:0/14:0/14:0/0:0) => CL(14:0/14:0/14:0/26:1(9Z)); enzyme: transacylase Taz1p (CENPK1137D_1833)

## References
PMID 8196651, PMID 7961476, PMID 15210723, PMID 7476212, PMID 8789261, PMID 9169874, PMID 11544256, PMID 8196765, PMID 24374639, PMID 7608137, PMID 1332308, PMID 8972579, PMID 8203164